AGORA2 Escherichia coli O26 H11 str CVM10224: Vitamin B2 metabolism
Organism: Escherichia coli O26 H11 str CVM10224
14 reactions and 13 genes.

reaction | equation | compartment | EC | gene rule | PMID
3,4-Dihydroxy-2-butanone-4-phosphate synthase | D-ribulose 5-phosphate(2-) => 3,4-dihydroxy-2-butanone 4-phosphate + Formate + proton | cytosol | 4.1.99.12 | 1165953.3.1972_6.peg | -
riboflavin synthase | 4-(1-D-Ribitylamino)-5-aminouracil + 3,4-dihydroxy-2-butanone 4-phosphate => 6,7-Dimethyl-8-(1-D-ribityl)lumazine + 2 Water + hydrogenphosphate | cytosol | 2.5.1.9 | 1165953.3.1080_8.peg | -
riboflavin synthase | 2 6,7-Dimethyl-8-(1-D-ribityl)lumazine => 4-(1-D-Ribitylamino)-5-aminouracil + Riboflavin | cytosol | 2.5.1.9 | 1165953.3.2332_10.peg | -
Riboflavin Kinase | ATP + Riboflavin => ADP + FMN + proton | cytosol | 2.7.1.26 | 1165953.3.3295_17_19.peg | -
FMN Adenylyltransferase | ATP + FMN + proton => Flavin adenine dinucleotide oxidized + Diphosphate | cytosol | 2.7.7.2 | 1165953.3.3295_17_19.peg | -
FMN reductase | FMN + proton + Nicotinamide adenine dinucleotide - reduced => Reduced FMN + Nicotinamide adenine dinucleotide | cytosol | 1.5.1.29 | BC18_RS10195 | -
diaminohydroxyphosphoribosylaminopryrimidine deaminase (25drapp) | 2,5-Diamino-6-(ribosylamino)-4-(3H)-pyrimidinone 5-phosphate + Water + proton => 5-Amino-6-(5-phosphoribosylamino)uracil + Ammonium | cytosol | 3.5.4.26 | 1165953.3.1079_2_5.peg | -
5-amino-6-(5-phosphoribosylamino)uracil reductase | 5-Amino-6-(5-phosphoribosylamino)uracil + proton + Nicotinamide adenine dinucleotide phosphate - reduced => 5-Amino-6-(5-phosphoribitylamino)uracil + Nicotinamide adenine dinucleotide phosphate | cytosol | 1.1.1.193 | 1165953.3.1079_2_5.peg | -
pyrimidine phosphatase | 5-Amino-6-(5-phosphoribitylamino)uracil + Water => 4-(1-D-Ribitylamino)-5-aminouracil + hydrogenphosphate | cytosol | 3.1.3.- | - | -
Ferroxidase | 4 Fe2+ + 4 proton + O2 => 4 Fe3+ + 2 Water | cytosol | 1.16.3.1 | BC18_RS02825 | -
GTP cyclohydrolase II | GTP + 3 Water => 2,5-Diamino-6-hydroxy-4-(5-phosphoribosylamino)-pyrimidine + Formate + 2 proton + Diphosphate | cytosol | 3.5.4.25 | 1165953.3.833.peg | -
diaminohydroxyphosphoribosylaminopyrimidine deaminase | 2,5-Diamino-6-hydroxy-4-(5-phosphoribosylamino)-pyrimidine + Water + proton => 5-Amino-6-(5-phosphoribosylamino)uracil + Ammonium | cytosol | 3.5.4.26 | BC18_RS21215 and BC18_RS21215 | -
GTP diphosphokinase | ATP + GTP => AMP + Guanosine 3-diphosphate 5-triphosphate + proton | cytosol | 2.7.6.5 | BC18_RS07310 or BC18_RS15150 | -
5-Nucleotidase (dTMP) | Water + NMN => hydrogenphosphate + N-Ribosylnicotinamide | cytosol | 3.1.3.35, 3.1.3.5, 3.1.3.89 | BC18_RS06365 or BC18_RS18390 | -

Genes: 1165953.3.1079_2_5.peg, 1165953.3.1972_6.peg, BC18_RS21215, BC18_RS02825, 1165953.3.3295_17_19.peg, BC18_RS10195, 1165953.3.833.peg, BC18_RS07310, BC18_RS15150, BC18_RS06365, BC18_RS18390, 1165953.3.1080_8.peg, 1165953.3.2332_10.peg